Model Exported from COBRA Toolbox (emilpaulitz/PCM): glycerophospholipid metabolism
Organism: an organism or community that the file does not name
4 reactions and 7 genes.

1. sn-Glycerol-3-phosphate:NAD+ 2-oxidoreductase, EC 1.1.1.8
   Nicotinamide adenine dinucleotide - reduced + H+, proton + Dihydroxyacetone phosphate → Nicotinamide adenine dinucleotide + sn-Glycerol 3-phosphate  (chloroplast)
   Genes: AXG93_1877s1070

2. phospholipase D, EC 3.1.4.4
   H2O, water [cytosol] + [GP0101] PC(18:2(9Z,12Z)/18:2(9Z,12Z)) [outerChloroplastEnvelopeMembrane] → Choline [cytosol] + H+, proton [cytosol] + [GP1001] PA(18:2(9Z,12Z)/18:2(9Z,12Z)) [outerChloroplastEnvelopeMembrane]
   KEGG R01310

3. acyl-CoA:1-acyl-sn-glycerol-3-phosphate 2-O-acyltransferase, EC 2.3.1.51
   Coenzyme A + Phosphatidate → 1-Acyl-sn-glycerol 3-phosphate + Acyl-CoA  (chloroplast)
   Genes: AXG93_203s1040
   Note: Imported from aragem model, gpr from Uniprot

4. ATP:ethanolamine O-phosphotransferase, EC 2.7.1.82
   Adenosine 5-triphosphate + H+, proton + Ethanolamine → Adenosine 5-diphosphate + Ethanolamine phosphate  (chloroplast)
   Genes: Potri.002G063700 or Potri.005G197500 or Potri.003G193000 or Potri.001G032000 or Potri.006G120700
   Note: Evidence and GPR from Uniprot or BRENDA

Genes: AXG93_1877s1070, AXG93_203s1040, Potri.002G063700, Potri.005G197500, Potri.003G193000, Potri.001G032000, Potri.006G120700